Pathway: Metabolic pathways - Cutaneotrichosporon cavernicola (part 5 of 9)
KEGG pathway ccac01100
Organism: Cutaneotrichosporon cavernicola (Eukaryotes > Fungi > Basidiomycetes > Tremellomycetes)
The steps and any description are KEGG's general ones. This genome's genes are matched to them by orthology.

## Galacturonate degradation, fungi, galacturonate => glycerol (module M00630, partly present)
2) L-Galactonate <=> 2-Dehydro-3-deoxy-L-galactonate. Reaction R10532. No gene is listed for this step.
3) 2-Dehydro-3-deoxy-L-galactonate <=> L-Glyceraldehyde. Reaction R10550. No gene is listed for this step.
4) L-Glyceraldehyde <=> Glycerol. L-Glyceraldehyde + NADPH + H+ <=> Glycerol + NADP+ (R10563, EC 1.1.1.372). Catalysed by L-glyceraldehyde reductase: CcaverHIS019_0208360 (CcaHIS019_0208360).

## Galactose degradation, Leloir pathway, galactose => alpha-D-glucose-1P (module M00632, partly present)
1) D-Galactose <=> alpha-D-Galactose (R10619, EC 5.1.3.3). Catalysed by aldose 1-epimerase: CcaverHIS019_0108170 (CcaHIS019_0108170).
2) alpha-D-Galactose <=> alpha-D-Galactose 1-phosphate. Reaction R01092. No gene is listed for this step.
3) alpha-D-Galactose 1-phosphate + UDP-glucose <=> UDP-alpha-D-galactose + D-Glucose 1-phosphate. UDP-glucose + alpha-D-Galactose 1-phosphate <=> D-Glucose 1-phosphate + UDP-alpha-D-galactose (R00955, EC 2.7.7.12). Catalysed by UDPglucose--hexose-1-phosphate uridylyltransferase: GAL7 (CcaHIS019_0104930).
4) UDP-alpha-D-galactose <=> UDP-glucose. UDP-glucose <=> UDP-alpha-D-galactose (R00291, EC 5.1.3.2). Catalysed by UDP-glucose 4-epimerase: GAL10 (CcaHIS019_0510200), CcaverHIS019_0608820 (CcaHIS019_0608820).

## Triacylglycerol biosynthesis (module M00089, partly present)
1) sn-Glycerol 3-phosphate <=> 1-Acyl-sn-glycerol 3-phosphate. sn-Glycerol 3-phosphate + Acyl-CoA <=> 1-Acyl-sn-glycerol 3-phosphate + CoA (R00851, EC 2.3.1.15). Catalysed by glycerol-3-phosphate O-acyltransferase / dihydroxyacetone phosphate acyltransferase: CcaverHIS019_0305920 (CcaHIS019_0305920), SCT1 (CcaHIS019_0402970).
2) 1-Acyl-sn-glycerol 3-phosphate <=> Phosphatidate. Phosphatidate + CoA <=> 1-Acyl-sn-glycerol 3-phosphate + Acyl-CoA (R02241, EC 2.3.1.51). Catalysed by lysophosphatidate acyltransferase: SLC1 (CcaHIS019_0302350); lysophospholipid acyltransferase: ale1 (CcaHIS019_0608290).
3) Phosphatidate <=> 1,2-Diacyl-sn-glycerol. Phosphatidate + H2O <=> 1,2-Diacyl-sn-glycerol + Orthophosphate (R02239, EC 3.1.3.4). Catalysed by phosphatidate phosphatase LPIN: ned1 (CcaHIS019_0203730).
4) 1,2-Diacyl-sn-glycerol <=> Triacylglycerol. Reaction R02251. No gene is listed for this step.

## Betaine degradation, bacteria, betaine => pyruvate (module M00975, partly present)
1) Betaine <=> N,N-Dimethylglycine. Reaction R13016. No gene is listed for this step.
2) N,N-Dimethylglycine <=> Sarcosine. Reaction R01564 or R01565 or R13028. No gene is listed for this step.
3) Sarcosine <=> Glycine. Sarcosine + H2O + Oxygen <=> Glycine + Formaldehyde + Hydrogen peroxide (R00610, EC 1.5.3.1). Catalysed by sarcosine oxidase / L-pipecolate oxidase: CcaverHIS019_0108270 (CcaHIS019_0108270), CcaverHIS019_0509120 (CcaHIS019_0509120).
4) Glycine <=> L-Serine. Reaction R00945 (SHM1), as in step 1 of module M00141.
5) L-Serine <=> Pyruvate. L-Serine <=> Pyruvate + Ammonia (R00220, EC 4.3.1.19). Catalysed by threonine dehydratase: ILV1 (CcaHIS019_0403280).

## Serine biosynthesis, glycerate-3P => serine (module M00020, partly present)
1) 3-Phospho-D-glycerate <=> 3-Phosphonooxypyruvate. 3-Phospho-D-glycerate + NAD+ <=> 3-Phosphonooxypyruvate + NADH + H+ (R01513, EC 1.1.1.95). Catalysed by D-3-phosphoglycerate dehydrogenase / 2-oxoglutarate reductase: SER33 (CcaHIS019_0101400), serA (CcaHIS019_0307490).
2) 3-Phosphonooxypyruvate <=> O-Phospho-L-serine. O-Phospho-L-serine + 2-Oxoglutarate <=> 3-Phosphonooxypyruvate + L-Glutamate (R04173, EC 2.6.1.52). Catalysed by phosphoserine aminotransferase: SER1 (CcaHIS019_0704850).
3) O-Phospho-L-serine <=> L-Serine. Reaction R00582. No gene is listed for this step.

## Glutathione biosynthesis, glutamate => glutathione (module M00118, partly present)
1) L-Glutamate <=> gamma-L-Glutamyl-L-cysteine. ATP + L-Glutamate + L-Cysteine <=> ADP + Orthophosphate + gamma-L-Glutamyl-L-cysteine (R00894, EC 6.3.2.2). Catalysed by glutamate---cysteine ligase catalytic subunit: GSH1 (CcaHIS019_0311580).
2) gamma-L-Glutamyl-L-cysteine <=> Glutathione. ATP + gamma-L-Glutamyl-L-cysteine + Glycine <=> ADP + Orthophosphate + Glutathione (R00497, EC 6.3.2.3). Catalysed by glutathione synthase: GSH2 (CcaHIS019_0106280).

## Phosphatidylcholine (PC) biosynthesis, choline => PC (module M00090, partly present)
1) Choline <=> Choline phosphate. ATP + Choline <=> ADP + Choline phosphate (R01021, EC 2.7.1.32). Catalysed by choline kinase: CcaverHIS019_0104490 (CcaHIS019_0104490).
2) Choline phosphate <=> CDP-choline. CTP + Choline phosphate <=> Diphosphate + CDP-choline (R01890, EC 2.7.7.15). Catalysed by choline-phosphate cytidylyltransferase: PCT1 (CcaHIS019_0402560).
3) CDP-choline <=> Phosphatidylcholine. Reaction R01321. No gene is listed for this step.

## Guanine ribonucleotide degradation, GMP => Urate (module M00959, partly present)
1) GMP <=> Guanosine. GMP + H2O <=> Guanosine + Orthophosphate (R01227, EC 3.1.3.5). Catalysed by 5'-nucleotidase: CcaverHIS019_0309170 (CcaHIS019_0309170).
2) Guanosine <=> Guanine. Reaction R02147. No gene is listed for this step.
3) Guanine <=> Xanthine. Guanine + H2O <=> Xanthine + Ammonia (R01676, EC 3.5.4.3). Catalysed by guanine deaminase: CcaverHIS019_0101720 (CcaHIS019_0101720), CcaverHIS019_0700770 (CcaHIS019_0700770).
4) Xanthine <=> Urate. Reaction R02103 or R02107. No gene is listed for this step.

## GPI-anchor remodeling (module M00983, partly present)
1) C22970 <=> C22971. Reaction R13398. No gene is listed for this step.
2) C22971 <=> C22963. C22971 + H2O <=> C22963 + Ethanolamine phosphate (R13399, EC 3.1.-.-). Catalysed by ethanolamine phosphate phosphodiesterase: CcaverHIS019_0405250 (CcaHIS019_0405250).
3) C22963 <=> C22964. C22963 + H2O <=> C22964 + Unsaturated fatty acid (R13394, EC 3.1.1.-). Catalysed by post-GPI attachment to proteins factor 3: CcaverHIS019_0302690 (CcaHIS019_0302690).
4) C22964 <=> C22965. Reaction R13396. No gene is listed for this step.

## Further reactions
  (25R)-3alpha,7alpha,12alpha-Trihydroxy-5beta-cholestan-26-oyl-CoA <=> (25S)-3alpha,7alpha,12alpha-Trihydroxy-5beta-cholestan-26-oyl-CoA (R08734, EC 5.1.99.4). Catalysed by alpha-methylacyl-CoA racemase: CcaverHIS019_0410290 (CcaHIS019_0410290).
  3alpha,7alpha,12alpha-Trihydroxy-5beta-24-oxocholestanoyl-CoA <=> Choloyl-CoA. Propanoyl-CoA + Choloyl-CoA <=> CoA + 3alpha,7alpha,12alpha-Trihydroxy-5beta-24-oxocholestanoyl-CoA (R03719, EC 2.3.1.176). Catalysed by sterol carrier protein 2: CcaverHIS019_0408780, CcaverHIS019_0605440.
  (25R)-3alpha,7alpha-Dihydroxy-5beta-cholestanoyl-CoA <=> (25S)-3alpha,7alpha-Dihydroxy-5beta-cholestanoyl-CoA (R08739, EC 5.1.99.4). Catalysed by alpha-methylacyl-CoA racemase: CcaverHIS019_0410290.
  3alpha,7alpha-Dihydroxy-5beta-24-oxocholestanoyl-CoA <=> Chenodeoxycholoyl-CoA. Propanoyl-CoA + Chenodeoxycholoyl-CoA <=> CoA + 3alpha,7alpha-Dihydroxy-5beta-24-oxocholestanoyl-CoA (R04811, EC 2.3.1.176). Catalysed by sterol carrier protein 2: CcaverHIS019_0408780, CcaverHIS019_0605440.
  Cycloartenol <=> 24-Methylidenecycloartanol. Cycloartenol + S-Adenosyl-L-methionine <=> 24-Methylidenecycloartanol + S-Adenosyl-L-homocysteine (R07481, EC 2.1.1.41). Catalysed by sterol 24-C-methyltransferase: ERG6.
  Obtusifoliol <=> 4alpha-Methyl-5alpha-ergosta-8,14,24(28)-trien-3beta-ol. Obtusifoliol + 3 [Reduced NADPH---hemoprotein reductase] + 3 Oxygen <=> 4alpha-Methyl-5alpha-ergosta-8,14,24(28)-trien-3beta-ol + Formate + 3 [Oxidized NADPH---hemoprotein reductase] + 4 H2O (R05731, EC 1.14.14.154). Catalysed by sterol 14alpha-demethylase: ERG11.
  4alpha-Methyl-5alpha-ergosta-8,14,24(28)-trien-3beta-ol <=> 4alpha-Methylfecosterol. 4alpha-Methyl-5alpha-ergosta-8,14,24(28)-trien-3beta-ol + NADPH + H+ <=> 4alpha-Methylfecosterol + NADP+ (R07483, EC 1.3.1.70). Catalysed by Delta14-sterol reductase: ERG24.
  Delta7-Avenasterol <=> 5-Dehydroavenasterol. Delta7-Avenasterol + 2 Ferrocytochrome b5 + Oxygen + 2 H+ <=> 5-Dehydroavenasterol + 2 Ferricytochrome b5 + 2 H2O (R07486, EC 1.14.19.20). Catalysed by Delta7-sterol 5-desaturase: ERG3.
  3-Oxopropanoate <=> 3-Hydroxypropanoate. 3-Hydroxypropanoate + NADP+ <=> 3-Oxopropanoate + NADPH + H+ (R09289, EC 1.1.1.-). Catalysed by 3-hydroxy acid dehydrogenase / malonic semialdehyde reductase: CcaverHIS019_0501660 (CcaHIS019_0501660), CcaverHIS019_0702030 (CcaHIS019_0702030).
  (3S)-Citramalyl-CoA <=> Acetyl-CoA + Pyruvate (R00237, EC 4.1.3.25). Catalysed by (S)-citramalyl-CoA lyase: CcaverHIS019_0309360 (CcaHIS019_0309360).
  Lathosterol <=> 7-Dehydrocholesterol. Lathosterol + 2 Ferrocytochrome b5 + Oxygen + 2 H+ <=> 7-Dehydrocholesterol + 2 Ferricytochrome b5 + 2 H2O (R07215, EC 1.14.19.20). Catalysed by Delta7-sterol 5-desaturase: ERG3.
  OPC8-CoA <=> trans-2-Enoyl-OPC8-CoA. OPC8-CoA + FAD <=> trans-2-Enoyl-OPC8-CoA + FADH2 (R07888, EC 1.3.3.6). Catalysed by acyl-CoA oxidase: POX1, CcaverHIS019_0309620, CcaverHIS019_0608690, CcaverHIS019_0700970.
  3-Oxo-OPC8-CoA <=> OPC6-CoA. OPC6-CoA + Acetyl-CoA <=> CoA + 3-Oxo-OPC8-CoA (R07891, EC 2.3.1.16). Catalysed by acetyl-CoA acyltransferase 1: POT1, CcaverHIS019_0205740.
  OPC6-CoA <=> trans-2-Enoyl-OPC6-CoA. OPC6-CoA + FAD <=> trans-2-Enoyl-OPC6-CoA + FADH2 (R07892, EC 1.3.3.6). Catalysed by acyl-CoA oxidase: POX1, CcaverHIS019_0309620, CcaverHIS019_0608690, CcaverHIS019_0700970.
  3-Oxo-OPC6-CoA <=> OPC4-CoA. OPC4-CoA + Acetyl-CoA <=> CoA + 3-Oxo-OPC6-CoA (R07895, EC 2.3.1.16). Catalysed by acetyl-CoA acyltransferase 1: POT1, CcaverHIS019_0205740.
  OPC4-CoA <=> trans-2-Enoyl-OPC4-CoA. OPC4-CoA + FAD <=> trans-2-Enoyl-OPC4-CoA + FADH2 (R07896, EC 1.3.3.6). Catalysed by acyl-CoA oxidase: POX1, CcaverHIS019_0309620, CcaverHIS019_0608690, CcaverHIS019_0700970.
  3-Oxo-OPC4-CoA <=> (+)-7-Isojasmonic acid CoA. (+)-7-Isojasmonic acid CoA + Acetyl-CoA <=> CoA + 3-Oxo-OPC4-CoA (R07899, EC 2.3.1.16). Catalysed by acetyl-CoA acyltransferase 1: POT1, CcaverHIS019_0205740.
  L-Phenylalanine <=> trans-Cinnamate. L-Phenylalanine <=> trans-Cinnamate + Ammonia (R00697, EC 4.3.1.24). Catalysed by phenylalanine ammonia-lyase: CcaverHIS019_0207040 (CcaHIS019_0207040).
  Pyruvate <=> Oxaloacetate. ATP + Pyruvate + HCO3- <=> ADP + Orthophosphate + Oxaloacetate (R00344, EC 6.4.1.1). Catalysed by pyruvate carboxylase: PYC1 (CcaHIS019_0502970).
  Citrate <=> Acetyl-CoA. ATP + Citrate + CoA <=> ADP + Orthophosphate + Acetyl-CoA + Oxaloacetate (R00352, EC 2.3.3.8). Catalysed by ATP citrate (pro-S)-lyase: acl1 (CcaHIS019_0406500).
  2-Oxoglutarate <=> L-Glutamate. L-Glutamate + NADP+ + H2O <=> 2-Oxoglutarate + Ammonia + NADPH + H+ (R00248, EC 1.4.1.4). Catalysed by glutamate dehydrogenase (NADP+): GDH3 (CcaHIS019_0507470).
  D-Erythrose 4-phosphate + Glycerone phosphate <=> Sedoheptulose 1,7-bisphosphate. Sedoheptulose 1,7-bisphosphate <=> Glycerone phosphate + D-Erythrose 4-phosphate (R01829, EC 4.1.2.13). Catalysed by fructose-bisphosphate aldolase, class II: CcaverHIS019_0411810, FBA1.
  GTP <=> Formamidopyrimidine nucleoside triphosphate. GTP + H2O <=> Formamidopyrimidine nucleoside triphosphate (R00428, EC 3.5.4.16). Catalysed by GTP cyclohydrolase IA: CcaverHIS019_0208600 (CcaHIS019_0208600).
  Formamidopyrimidine nucleoside triphosphate <=> 2,5-Diaminopyrimidine nucleoside triphosphate. Formamidopyrimidine nucleoside triphosphate + H2O <=> 2,5-Diaminopyrimidine nucleoside triphosphate + Formate (R05046, EC 3.5.4.16). Catalysed by GTP cyclohydrolase IA: CcaverHIS019_0208600.
  2,5-Diaminopyrimidine nucleoside triphosphate <=> 2,5-Diamino-6-(5'-triphosphoryl-3',4'-trihydroxy-2'-oxopentyl)-amino-4-oxopyrimidine (R05048, EC 3.5.4.16). Catalysed by GTP cyclohydrolase IA: CcaverHIS019_0208600.
  2,5-Diamino-6-(5'-triphosphoryl-3',4'-trihydroxy-2'-oxopentyl)-amino-4-oxopyrimidine <=> 7,8-Dihydroneopterin 3'-triphosphate. 7,8-Dihydroneopterin 3'-triphosphate + H2O <=> 2,5-Diamino-6-(5'-triphosphoryl-3',4'-trihydroxy-2'-oxopentyl)-amino-4-oxopyrimidine (R04639, EC 3.5.4.16). Catalysed by GTP cyclohydrolase IA: CcaverHIS019_0208600.
  7,8-Dihydroneopterin <=> 6-(Hydroxymethyl)-7,8-dihydropterin. 7,8-Dihydroneopterin <=> Glycolaldehyde + 6-(Hydroxymethyl)-7,8-dihydropterin (R03504, EC 4.1.2.25). Catalysed by dihydroneopterin aldolase / 2-amino-4-hydroxy-6-hydroxymethyldihydropteridine diphosphokinase / dihydropteroate synthase: FOL1 (CcaHIS019_0211600).
  6-(Hydroxymethyl)-7,8-dihydropterin <=> 6-Hydroxymethyl-7,8-dihydropterin diphosphate. ATP + 6-(Hydroxymethyl)-7,8-dihydropterin <=> AMP + 6-Hydroxymethyl-7,8-dihydropterin diphosphate (R03503, EC 2.7.6.3). Catalysed by dihydroneopterin aldolase / 2-amino-4-hydroxy-6-hydroxymethyldihydropteridine diphosphokinase / dihydropteroate synthase: FOL1.
  6-(Hydroxymethyl)-7,8-dihydropterin <=> Dihydropteroate. 6-(Hydroxymethyl)-7,8-dihydropterin + 4-Aminobenzoate <=> Dihydropteroate + H2O (R03066, EC 2.5.1.15). Catalysed by dihydroneopterin aldolase / 2-amino-4-hydroxy-6-hydroxymethyldihydropteridine diphosphokinase / dihydropteroate synthase: FOL1.
  6-Hydroxymethyl-7,8-dihydropterin diphosphate <=> Dihydropteroate. 6-Hydroxymethyl-7,8-dihydropterin diphosphate + 4-Aminobenzoate <=> Diphosphate + Dihydropteroate (R03067, EC 2.5.1.15). Catalysed by dihydroneopterin aldolase / 2-amino-4-hydroxy-6-hydroxymethyldihydropteridine diphosphokinase / dihydropteroate synthase: FOL1.
  Dihydropteroate <=> Dihydrofolate. ATP + Dihydropteroate + L-Glutamate <=> ADP + Orthophosphate + Dihydrofolate (R02237, EC 6.3.2.17). Catalysed by folylpolyglutamate synthase: MET7 (CcaHIS019_0204590).
  Dihydrofolate <=> Tetrahydrofolate. Tetrahydrofolate + NAD+ <=> Dihydrofolate + NADH + H+ (R00936, EC 1.5.1.3). Catalysed by dihydrofolate reductase: CcaverHIS019_0404710 (CcaHIS019_0404710).
  Dihydrofolate <=> Tetrahydrofolate. Tetrahydrofolate + NADP+ <=> Dihydrofolate + NADPH + H+ (R00939, EC 1.5.1.3). Catalysed by dihydrofolate reductase: CcaverHIS019_0404710.
  Dolichyl phosphate D-mannose + [Protein]-L-serine <=> (Man)1 (Ser/Thr)1. Dolichyl phosphate D-mannose + [Protein]-L-serine <=> Dolichyl phosphate + G13027 (R07620, EC 2.4.1.109). Catalysed by dolichyl-phosphate-mannose-protein mannosyltransferase: PMT1 (CcaHIS019_0301730), PMT2 (CcaHIS019_0404720), PMT4 (CcaHIS019_0405040).
  5-Oxopentanoate <=> Glutarate. 5-Oxopentanoate + NAD+ + H2O <=> Glutarate + NADH + H+ (R02401, EC 1.2.1.20). Catalysed by succinate-semialdehyde dehydrogenase / glutarate-semialdehyde dehydrogenase: CcaverHIS019_0106800, CcaverHIS019_0410210.
  4-Amino-2-methyl-5-(phosphooxymethyl)pyrimidine <=> 4-Amino-5-hydroxymethyl-2-methylpyrimidine diphosphate. ATP + 4-Amino-2-methyl-5-(phosphooxymethyl)pyrimidine <=> ADP + 4-Amino-5-hydroxymethyl-2-methylpyrimidine diphosphate (R04509, EC 2.7.4.7). Catalysed by hydroxymethylpyrimidine/phosphomethylpyrimidine kinase / thiaminase: THI20 (CcaHIS019_0206540).
  4-Amino-5-hydroxymethyl-2-methylpyrimidine diphosphate + 2-(2-Carboxy-4-methylthiazol-5-yl)ethyl phosphate <=> Thiamin monophosphate. 4-Amino-5-hydroxymethyl-2-methylpyrimidine diphosphate + 2-(2-Carboxy-4-methylthiazol-5-yl)ethyl phosphate <=> Thiamin monophosphate + Diphosphate + CO2 (R10712, EC 2.5.1.3). Catalysed by thiamine-phosphate diphosphorylase / hydroxyethylthiazole kinase: THI6 (CcaHIS019_0201870).
  5-Methoxy-2-methyl-3-(all-trans-polyprenyl)benzene-1,4-diol <=> 3-Demethylubiquinol. 5-Methoxy-2-methyl-3-(all-trans-polyprenyl)benzene-1,4-diol + Reduced acceptor + Oxygen <=> 3-Demethylubiquinol + Acceptor + H2O (R12067, EC 1.14.99.60). Catalysed by 3-demethoxyubiquinol 3-hydroxylase: COQ7.
  Xylitol <=> D-Xylulose. Xylitol + NAD+ <=> D-Xylulose + NADH + H+ (R01896, EC 1.1.1.14, 1.1.1.9). Catalysed by L-iditol 2-dehydrogenase: CcaverHIS019_0608130 (CcaHIS019_0608130); D-xylulose reductase: CcaverHIS019_0105810 (CcaHIS019_0105810), CcaverHIS019_0203390 (CcaHIS019_0203390), CcaverHIS019_0204830 (CcaHIS019_0204830), CcaverHIS019_0504670 (CcaHIS019_0504670), CcaverHIS019_0601150 (CcaHIS019_0601150).
  D-Xylulose <=> D-Xylulose 5-phosphate. ATP + D-Xylulose <=> ADP + D-Xylulose 5-phosphate (R01639, EC 2.7.1.17). Catalysed by xylulokinase: xkiA (CcaHIS019_0607730).
  5-Carboxy-2-pentenoyl-CoA <=> (3S)-3-Hydroxyadipyl-CoA. 5-Carboxy-2-pentenoyl-CoA + H2O <=> (3S)-3-Hydroxyadipyl-CoA (R06942, EC 4.2.1.17). Catalysed by enoyl-CoA hydratase: CcaverHIS019_0204610.
  (3S)-3-Hydroxyadipyl-CoA <=> 3-Oxoadipyl-CoA. (3S)-3-Hydroxyadipyl-CoA + NAD+ <=> 3-Oxoadipyl-CoA + NADH + H+ (R06941, EC 1.1.1.157, 1.1.1.35). Catalysed by 3-hydroxyacyl-CoA dehydrogenase: CcaverHIS019_0305870, CcaverHIS019_0309980, CcaverHIS019_0312380; 3-hydroxybutyryl-CoA dehydrogenase: CcaverHIS019_0305890 (CcaHIS019_0305890), CcaverHIS019_0403160 (CcaHIS019_0403160).
  (2S,3R)-3-Hydroxybutane-1,2,3-tricarboxylate <=> Succinate. (2S,3R)-3-Hydroxybutane-1,2,3-tricarboxylate <=> Pyruvate + Succinate (R00409, EC 4.1.3.30). Catalysed by isocitrate/methylisocitrate lyase: ICL1.
  D-Fructose 6-phosphate <=> D-Mannose 6-phosphate. D-Mannose 6-phosphate <=> D-Fructose 6-phosphate (R00772, EC 5.3.1.8). Catalysed by mannose-6-phosphate isomerase: PMI1 (CcaHIS019_0102250).
  Oxaloacetate <=> L-Aspartate. L-Aspartate + 2-Oxoglutarate <=> Oxaloacetate + L-Glutamate (R00355, EC 2.6.1.1). Catalysed by aspartate aminotransferase, mitochondrial: AAT1.
  Pyruvate <=> L-Alanine. L-Alanine + 2-Oxoglutarate <=> Pyruvate + L-Glutamate (R00258, EC 2.6.1.2). Catalysed by alanine transaminase: ALT1 (CcaHIS019_0604540).
  Indoleglycerol phosphate <=> Indole. Indoleglycerol phosphate <=> Indole + D-Glyceraldehyde 3-phosphate (R02340, EC 4.2.1.20). Catalysed by tryptophan synthase beta chain: trpB2.
  Acetate <=> Acetyl phosphate. ATP + Acetate <=> ADP + Acetyl phosphate (R00315, EC 2.7.2.1). Catalysed by acetate kinase: CcaverHIS019_0604420 (CcaHIS019_0604420).
  Acetate <=> Acetyl-CoA. ATP + Acetate + CoA <=> AMP + Diphosphate + Acetyl-CoA (R00235, EC 6.2.1.1). Catalysed by acetyl-CoA synthetase: ACS2 (CcaHIS019_0510150).
  2-Oxo-3-hydroxy-4-phosphobutanoate <=> O-Phospho-4-hydroxy-L-threonine. O-Phospho-4-hydroxy-L-threonine + 2-Oxoglutarate <=> 2-Oxo-3-hydroxy-4-phosphobutanoate + L-Glutamate (R05085, EC 2.6.1.52). Catalysed by phosphoserine aminotransferase: SER1.
  Pyridoxine phosphate <=> Pyridoxal phosphate. Pyridoxine phosphate + Oxygen <=> Hydrogen peroxide + Pyridoxal phosphate (R00278, EC 1.4.3.5). Catalysed by pyridoxamine 5'-phosphate oxidase: PDX3 (CcaHIS019_0112800), PDX3 (CcaHIS019_0301990), CcaverHIS019_0308300 (CcaHIS019_0308300).
  D-Galactonate <=> 2-Dehydro-3-deoxy-D-galactonate. D-Galactonate <=> 2-Dehydro-3-deoxy-D-galactonate + H2O (R03033, EC 4.2.1.6). Catalysed by galactonate dehydratase: CcaverHIS019_0210820 (CcaHIS019_0210820).
  AMP <=> IMP. AMP + H2O <=> IMP + Ammonia (R00181, EC 3.5.4.6). Catalysed by AMP deaminase: AMD1 (CcaHIS019_0600590).
  IMP <=> Inosine. IMP + H2O <=> Inosine + Orthophosphate (R01126, EC 3.1.3.5). Catalysed by 5'-nucleotidase: CcaverHIS019_0309170.
  AMP <=> Adenosine. AMP + H2O <=> Adenosine + Orthophosphate (R00183, EC 3.1.3.5). Catalysed by 5'-nucleotidase: CcaverHIS019_0309170.
  Thiamin monophosphate <=> Thiamine. Thiamin monophosphate + H2O <=> Thiamine + Orthophosphate (R02135, EC 3.1.3.2). Catalysed by low molecular weight phosphotyrosine protein phosphatase: stp1 (CcaHIS019_0210420).
  L-Tryptophan <=> Tryptamine. L-Tryptophan <=> Tryptamine + CO2 (R00685, EC 4.1.1.105, 4.1.1.28). Catalysed by aromatic-L-amino-acid/L-tryptophan decarboxylase: CcaverHIS019_0511140 (CcaHIS019_0511140).
  17alpha-Hydroxyprogesterone <=> 5alpha-Pregnan-17alpha-ol-3,20-dione. 5alpha-Pregnan-17alpha-ol-3,20-dione + NADP+ <=> 17alpha-Hydroxyprogesterone + NADPH + H+ (R13215, EC 1.3.1.22). Catalysed by 3-oxo-5-alpha-steroid 4-dehydrogenase 1: CcaverHIS019_0406960 (CcaHIS019_0406960).
  2-trans,6-trans-Farnesal <=> Farnesoic acid. 2-trans,6-trans-Farnesal + NAD+ + H2O <=> Farnesoic acid + NADH + H+ (R08146, EC 1.2.1.3). Catalysed by aldehyde dehydrogenase (NAD+): CcaverHIS019_0202890, CcaverHIS019_0209530, HFD1, CcaverHIS019_0403610, CcaverHIS019_0404640, CcaverHIS019_0700600.
  L-Threonine <=> 2-Oxobutanoate. L-Threonine <=> 2-Oxobutanoate + Ammonia (R00996, EC 4.3.1.19). Catalysed by threonine dehydratase: ILV1.
  (Gal)1 (GlcNAc)2 (S)1 <=> (Gal)1 (GlcNAc)1 (S)1. G13074 + H2O <=> G01391 + N-Acetyl-D-glucosamine (R07809, EC 3.2.1.52). Catalysed by hexosaminidase: NAG1 (CcaHIS019_0105420), CcaverHIS019_0109160 (CcaHIS019_0109160).
  (Gal)1 (GlcNAc)2 (S)2 <=> (Gal)1 (GlcNAc)1 (S)1. G13073 + H2O <=> G01391 + N-Acetyl-D-glucosamine 6-sulfate (R07810, EC 3.2.1.52). Catalysed by hexosaminidase: NAG1, CcaverHIS019_0109160.
  L-Tyrosine <=> Tyramine. L-Tyrosine <=> Tyramine + CO2 (R00736, EC 4.1.1.28). Catalysed by aromatic-L-amino-acid/L-tryptophan decarboxylase: CcaverHIS019_0511140.
  Ammonia <=> L-Glutamine. ATP + L-Glutamate + Ammonia <=> ADP + Orthophosphate + L-Glutamine (R00253, EC 6.3.1.2). Catalysed by glutamine synthetase: GLN1 (CcaHIS019_0312080), CcaverHIS019_0510510 (CcaHIS019_0510510).
  (2R)-3-Sulfolactate <=> 3-Sulfopyruvate. (2R)-3-Sulfolactate + NAD+ <=> 3-Sulfopyruvate + NADH + H+ (R07136, EC 1.1.1.37). Catalysed by malate dehydrogenase: MDH1, CcaverHIS019_0701750.
  8-Amino-7-(carboxyamino)nonanoate <=> Dethiobiotin. 8-Amino-7-(carboxyamino)nonanoate + ATP <=> Dethiobiotin + ADP + Orthophosphate (R12934, EC 6.3.3.3). Catalysed by bifunctional dethiobiotin synthetase / spermidine---8-amino-7-oxononanoate transaminase: bioDA.
  S-(Hercyn-2-yl)-L-cysteine S-oxide <=> Ergothioneine. S-(Hercyn-2-yl)-L-cysteine S-oxide + Reduced acceptor <=> Ergothioneine + Pyruvate + Ammonia + Acceptor (R11023, EC 4.4.1.36). Catalysed by hercynylcysteine S-oxide lyase: CcaverHIS019_0305000 (CcaHIS019_0305000), CcaverHIS019_0403390 (CcaHIS019_0403390).
  N-Acetyl-alpha-D-galactosamine 1-phosphate <=> UDP-N-acetyl-D-galactosamine. UTP + N-Acetyl-alpha-D-galactosamine 1-phosphate <=> Diphosphate + UDP-N-acetyl-D-galactosamine (R10183, EC 2.7.7.83). Catalysed by UDP-N-acetylglucosamine/UDP-N-acetylgalactosamine diphosphorylase: UAP1.
  Testosterone <=> Dihydrotestosterone. Dihydrotestosterone + NADP+ <=> Testosterone + NADPH + H+ (R02497, EC 1.3.1.22). Catalysed by 3-oxo-5-alpha-steroid 4-dehydrogenase 1: CcaverHIS019_0406960.
  S-Adenosyl-L-homocysteine <=> L-Homocysteine. S-Adenosyl-L-homocysteine + H2O <=> Adenosine + L-Homocysteine (R00192, EC 3.13.2.1). Catalysed by adenosylhomocysteinase: SAH1 (CcaHIS019_0705960).
  1D-myo-Inositol 3-phosphate <=> myo-Inositol. 1D-myo-Inositol 3-phosphate + H2O <=> myo-Inositol + Orthophosphate (R01187, EC 3.1.3.25). Catalysed by myo-inositol-1(or 4)-monophosphatase: CcaverHIS019_0208500 (CcaHIS019_0208500), CcaverHIS019_0409240 (CcaHIS019_0409240).
  N4-Acetylaminobutanal <=> 4-Acetamidobutanoate. N4-Acetylaminobutanal + NAD+ + H2O <=> 4-Acetamidobutanoate + NADH + H+ (R05050, EC 1.2.1.3). Catalysed by aldehyde dehydrogenase (NAD+): CcaverHIS019_0202890, CcaverHIS019_0209530, HFD1, CcaverHIS019_0403610, CcaverHIS019_0404640, CcaverHIS019_0700600; aldehyde dehydrogenase family 7 member A1: CcaverHIS019_0510190.
  5-Hydroxy-L-tryptophan <=> Serotonin. 5-Hydroxy-L-tryptophan <=> Serotonin + CO2 (R02701, EC 4.1.1.28). Catalysed by aromatic-L-amino-acid/L-tryptophan decarboxylase: CcaverHIS019_0511140.
  3,4-Dihydroxy-L-phenylalanine <=> Dopamine. 3,4-Dihydroxy-L-phenylalanine <=> Dopamine + CO2 (R02080, EC 4.1.1.28). Catalysed by aromatic-L-amino-acid/L-tryptophan decarboxylase: CcaverHIS019_0511140.
  (S)-Malate <=> Pyruvate + CO2. (S)-Malate + NADP+ <=> Pyruvate + CO2 + NADPH + H+ (R00216, EC 1.1.1.40). Catalysed by malate dehydrogenase (oxaloacetate-decarboxylating)(NADP+): CcaverHIS019_0510910 (CcaHIS019_0510910).
  D-erythro-3-Methylmalate <=> 2-Oxobutanoate. 2-Oxobutanoate + CO2 + NADH + H+ <=> D-erythro-3-Methylmalate + NAD+ (R00994, EC 1.1.1.85). Catalysed by 3-isopropylmalate dehydrogenase: LEU2.
  [Lipoyl-carrier protein E2]-N6-octanoyl-L-lysine <=> Enzyme N6-(dihydrolipoyl)lysine. [Lipoyl-carrier protein E2]-N6-octanoyl-L-lysine + [Fe-S] cluster scaffold protein carrying a [4Fe-4S]2+ cluster + 2 S-Adenosyl-L-methionine + 2 Reduced [2Fe-2S] ferredoxin + 8 H+ <=> Enzyme N6-(dihydrolipoyl)lysine + [Fe-S] cluster scaffold protein + 2 Hydrogen sulfide + 4 Fe2+ + 2 L-Methionine + 2 5'-Deoxyadenosine + 2 Oxidized [2Fe-2S] ferredoxin (R12423, EC 2.8.1.8). Catalysed by lipoyl synthase: CcaverHIS019_0505460.
  2,5-Dioxopentanoate <=> 2-Oxoglutarate. 2,5-Dioxopentanoate + NADP+ + H2O <=> 2-Oxoglutarate + NADPH + H+ (R00264, EC 1.2.1.3). Catalysed by aldehyde dehydrogenase (NAD+): CcaverHIS019_0202890, CcaverHIS019_0209530, HFD1, CcaverHIS019_0403610, CcaverHIS019_0404640, CcaverHIS019_0700600.
  5-(2-Hydroxyethyl)-4-methylthiazole <=> 4-Methyl-5-(2-phosphooxyethyl)thiazole. ATP + 5-(2-Hydroxyethyl)-4-methylthiazole <=> ADP + 4-Methyl-5-(2-phosphooxyethyl)thiazole (R04448, EC 2.7.1.50). Catalysed by thiamine-phosphate diphosphorylase / hydroxyethylthiazole kinase: THI6.
  4-Amino-5-hydroxymethyl-2-methylpyrimidine <=> 4-Amino-2-methyl-5-(phosphooxymethyl)pyrimidine. ATP + 4-Amino-5-hydroxymethyl-2-methylpyrimidine <=> ADP + 4-Amino-2-methyl-5-(phosphooxymethyl)pyrimidine (R03471, EC 2.7.1.49). Catalysed by hydroxymethylpyrimidine/phosphomethylpyrimidine kinase / thiaminase: THI20.
  4-Amino-5-hydroxymethyl-2-methylpyrimidine diphosphate + 4-Methyl-5-(2-phosphooxyethyl)thiazole <=> Thiamin monophosphate. 4-Amino-5-hydroxymethyl-2-methylpyrimidine diphosphate + 4-Methyl-5-(2-phosphooxyethyl)thiazole <=> Diphosphate + Thiamin monophosphate (R03223, EC 2.5.1.3). Catalysed by thiamine-phosphate diphosphorylase / hydroxyethylthiazole kinase: THI6.
  Phenylpyruvate <=> L-Phenylalanine. L-Phenylalanine + 2-Oxoglutarate <=> Phenylpyruvate + L-Glutamate (R00694, EC 2.6.1.1, 2.6.1.5, 2.6.1.57, 2.6.1.9). Catalysed by histidinol-phosphate aminotransferase: HIS5; aromatic amino acid aminotransferase I / 2-aminoadipate transaminase: CcaverHIS019_0701480, CcaverHIS019_0705380; aspartate aminotransferase, mitochondrial: AAT1.
  S-Adenosyl-L-methionine <=> 1-Aminocyclopropane-1-carboxylate. S-Adenosyl-L-methionine <=> 1-Aminocyclopropane-1-carboxylate + 5'-Methylthioadenosine (R00179, EC 4.4.1.14). Catalysed by 1-aminocyclopropane-1-carboxylate synthase: CcaverHIS019_0300740 (CcaHIS019_0300740), CcaverHIS019_0407930 (CcaHIS019_0407930).
  1D-myo-Inositol 1,3,4,6-tetrakisphosphate <=> 1D-myo-Inositol 1,3,4,5,6-pentakisphosphate. ATP + 1D-myo-Inositol 1,3,4,6-tetrakisphosphate <=> ADP + 1D-myo-Inositol 1,3,4,5,6-pentakisphosphate (R03478, EC 2.7.1.140). Catalysed by inositol-polyphosphate multikinase: CcaverHIS019_0306550 (CcaHIS019_0306550).
  Digalacturonate <=> D-Galacturonate. Digalacturonate + H2O <=> 2 D-Galacturonate (R07413, EC 3.2.1.67). Catalysed by galacturan 1,4-alpha-galacturonidase: pgaX (CcaHIS019_0301360), rgxA (CcaHIS019_0606810).
  CDP-ethanolamine <=> Phosphatidylethanolamine. CDP-ethanolamine + 1,2-Diacyl-sn-glycerol <=> CMP + Phosphatidylethanolamine (R02057, EC 2.7.8.1). Catalysed by ethanolaminephosphotransferase: CcaverHIS019_0109870 (CcaHIS019_0109870).
  L-Glutamate 5-semialdehyde <=> L-Glutamate. L-Glutamate 5-semialdehyde + NADP+ + H2O <=> L-Glutamate + NADPH + H+ (R13148, EC 1.2.1.88). Catalysed by 1-pyrroline-5-carboxylate dehydrogenase: PUT2 (CcaHIS019_0303930).
  UDP-glucuronate <=> UDP-D-xylose. UDP-glucuronate <=> UDP-D-xylose + CO2 (R01384, EC 4.1.1.35). Catalysed by UDP-glucuronate decarboxylase: CcaverHIS019_0310820 (CcaHIS019_0310820).
  myo-Inositol <=> D-Glucuronate. myo-Inositol + Oxygen <=> D-Glucuronate + H2O (R01184, EC 1.13.99.1). Catalysed by inositol oxygenase: CcaverHIS019_0300870 (CcaHIS019_0300870), CcaverHIS019_0309220 (CcaHIS019_0309220).
  O-Acetyl-L-serine + Hydrogen sulfide <=> L-Cysteine. O-Acetyl-L-serine + Hydrogen sulfide <=> L-Cysteine + Acetate (R00897, EC 2.5.1.47). Catalysed by cysteine synthase: cys12 (CcaHIS019_0212530), CcaverHIS019_0305680 (CcaHIS019_0305680), CcaverHIS019_0312410 (CcaHIS019_0312410); O-acetylhomoserine/O-acetylserine sulfhydrylase: MET15 (CcaHIS019_0312210).
  N-Acylsphingosine <=> Glucosylceramide. UDP-glucose + N-Acylsphingosine <=> UDP + Glucosylceramide (R01497, EC 2.4.1.80). Catalysed by ceramide glucosyltransferase: HSX11 (CcaHIS019_0608420).
  Betaine aldehyde <=> Betaine. Betaine aldehyde + NAD+ + H2O <=> Betaine + NADH + 2 H+ (R02565, EC 1.2.1.8). Catalysed by betaine-aldehyde dehydrogenase: CcaverHIS019_0607050 (CcaHIS019_0607050); aldehyde dehydrogenase family 7 member A1: CcaverHIS019_0510190.
  Betaine aldehyde <=> Betaine. Betaine aldehyde + NADP+ + H2O <=> Betaine + NADPH + 2 H+ (R02566, EC 1.2.1.8). Catalysed by betaine-aldehyde dehydrogenase: CcaverHIS019_0607050; aldehyde dehydrogenase family 7 member A1: CcaverHIS019_0510190.
  Hexadecanoic acid <=> Palmitoyl-CoA. ATP + Hexadecanoic acid + CoA <=> AMP + Palmitoyl-CoA + Diphosphate (R01280, EC 6.2.1.3). Catalysed by long-chain-fatty-acid---CoA ligase: FAA2 (CcaHIS019_0302570), FAA4 (CcaHIS019_0608560).
  Ubiquinone + NADH + H+ => Ubiquinol + NAD+. Ubiquinone + NADH + H+ + 4 H+ <=> Ubiquinol + NAD+ + 4 H+ (R11945, EC 7.1.1.2). Catalysed by NADH dehydrogenase (ubiquinone) Fe-S protein 1: NdufS1 (CcaHIS019_0501910); NADH dehydrogenase (ubiquinone) Fe-S protein 2: NdufS2 (CcaHIS019_0212200); NADH dehydrogenase (ubiquinone) Fe-S protein 3: ALI1 (CcaHIS019_0100460); NADH dehydrogenase (ubiquinone) Fe-S protein 7: NdufS7 (CcaHIS019_0100350); NADH dehydrogenase (ubiquinone) Fe-S protein 8: NdufS8 (CcaHIS019_0305420); NADH dehydrogenase (ubiquinone) flavoprotein 1: NDH51 (CcaHIS019_0310890); NADH dehydrogenase (ubiquinone) flavoprotein 2: NUO24 (CcaHIS019_0508860).
  Ubiquinone + Succinate <=> Ubiquinol + Fumarate (R13223, EC 1.3.5.1). Catalysed by succinate dehydrogenase (ubiquinone) flavoprotein subunit: SDH1; succinate dehydrogenase (ubiquinone) iron-sulfur subunit: SDH2.
  D-Ribose 5-phosphate <=> 5-Phospho-alpha-D-ribose 1-diphosphate. ATP + D-Ribose 5-phosphate <=> AMP + 5-Phospho-alpha-D-ribose 1-diphosphate (R01049, EC 2.7.6.1). Catalysed by ribose-phosphate pyrophosphokinase: PRS4 (CcaHIS019_0103300), CcaverHIS019_0310740 (CcaHIS019_0310740).
